superpathway of fermentation (Chlamydomonas reinhardtii) in Acidaminococcus intestini
Subsystem of Generated by homology with MetaCyc database (JunGeng/Microbiota-D3), a genome-scale metabolic model of Acidaminococcus intestini. It holds 3 reactions and 3 genes.

- NADH + H+ + pyruvate -> (R)-lactate + NAD+ in the system. D-lactate dehydrogenase (EC 1.1.1.28), encoded by NQ562_RS05455 [WP_009014698.1].
- acetate + ATP <-> acetyl phosphate + ADP in the system. acetate kinase (EC 2.7.2.1), encoded by NQ562_RS03980 [WP_009015768.1].
- acetyl-CoA + phosphate <-> acetyl phosphate + CoA in the system. phosphate acetyltransferase;phosphotransacetylase (EC 2.3.1.8), encoded by pta [WP_009014612.1].